# De Novo Triacylglycerol Biosynthesis TG(18:4(6Z,9Z,12Z,15Z)/20:5(5Z,8Z,11Z,14Z,17Z)/22:2(13Z,16Z)) (SMP0091404, PW092424)

Organism: Rattus norvegicus
Category: Metabolic

## Description
A triglyceride (TG, triacylglycerol, TAG, or triacylglyceride) is an ester derived from glycerol and three fatty acids. Triglycerides are the main constituents of body fat in humans and other animals, as well as vegetable fat. They are also present in the blood to enable the bidirectional transference of adipose fat and blood glucose from the liver, and are a major component of human skin oils (Wikipedia). De novo biosynthesis of triglycerides is also known as the phosphatidic acid pathway, and it is mainly associated with the liver and adipose tissue. All membrane-localized enzymes are coloured dark green in the image. First, dihydroxyacetone phosphate (or glycerone phosphate) from glycolysis is used by the cytosolic enzyme glycerol-3-phosphate dehydrogenase [NAD(+)] to synthesize sn-glycerol 3-phosphate. Second, the mitochondrial outer membrane enzyme glycerol-3-phosphate acyltransferase esterifies an acyl-group to the sn-1 position of sn-glycerol 3-phosphate to form 1-acyl-sn-glycerol 3-phosphate (lysophosphatidic acid or LPA). The next three steps are localized to the endoplasmic reticulum membrane. The enzyme 1-acyl-sn-glycerol-3-phosphate acyltransferase converts LPA into phosphatidic acid (1,2-diacyl-sn-glycerol 3-phosphate) by esterifying an acyl-group to the sn-2 position of the glycerol backbone. Next, magnesium-dependent phosphatidate phosphatase catalyzes the conversion of phosphatidic acid into diacylglycerol. Last, the enzyme diacylglycerol O-acyltransferase synthesizes triacylglycerol from diacylglycerol and a fatty acyl-CoA.

## Reactions and transport
1. NADH + Dihydroxyacetone phosphate + Hydrogen Ion => NAD + Glycerol 3-phosphate; catalyst: Glycerol-3-phosphate dehydrogenase [NAD(+)], cytoplasmic (Gpd1l)
2. Glycerol 3-phosphate + Stearidonoyl-CoA => Coenzyme A + LPA(18:4(6Z,9Z,12Z,15Z)/0:0); catalyst: Glycerol-3-phosphate acyltransferase 2, mitochondrial (Gpat2)
3. Transport: LPA(18:4(6Z,9Z,12Z,15Z)/0:0) [Mitochondrial Outer Membrane] => LPA(18:4(6Z,9Z,12Z,15Z)/0:0) [Endoplasmic Reticulum Membrane]
4. Eicosapentaenoyl-CoA + LPA(18:4(6Z,9Z,12Z,15Z)/0:0) => Coenzyme A + PA(18:4(6Z,9Z,12Z,15Z)/20:5(5Z,8Z,11Z,14Z,17Z)); catalyst: 1-acylglycerol-3-phosphate O-acyltransferase 1
5. PA(18:4(6Z,9Z,12Z,15Z)/20:5(5Z,8Z,11Z,14Z,17Z)) + Water => DG(18:4(6Z,9Z,12Z,15Z)/20:5(5Z,8Z,11Z,14Z,17Z)/0:0) + Phosphate; catalyst: Lipin 2
6. DG(18:4(6Z,9Z,12Z,15Z)/20:5(5Z,8Z,11Z,14Z,17Z)/0:0) + Docosadienoyl-CoA => Coenzyme A + TG(18:4(6Z,9Z,12Z,15Z)/20:5(5Z,8Z,11Z,14Z,17Z)/22:2(13Z,16Z)); catalyst: Diacylglycerol O-acyltransferase (Dgat1)

## Linked pathways
Glycolysis via Dihydroxyacetone phosphate

## Proteins
Glycerol-3-phosphate dehydrogenase [NAD(+)] (Gpd1l, D3ZAP9); Glycerol-3-phosphate acyltransferase 2, mitochondrial (Gpat2, D3ZI76); 1-acylglycerol-3-phosphate O-acyltransferase 1; Lipin 2; Diacylglycerol O-acyltransferase 1 (Dgat1, Q9ERM3)

## Metabolites
Coenzyme A; DG(18:4(6Z,9Z,12Z,15Z)/20:5(5Z,8Z,11Z,14Z,17Z)/0:0); Dihydroxyacetone phosphate; Docosadienoyl-CoA; Eicosapentaenoyl-CoA; Glycerol 3-phosphate; Hydrogen Ion; LPA(18:4(6Z,9Z,12Z,15Z)/0:0); NAD; NADH; PA(18:4(6Z,9Z,12Z,15Z)/20:5(5Z,8Z,11Z,14Z,17Z)); Phosphate; Stearidonoyl-CoA; TG(18:4(6Z,9Z,12Z,15Z)/20:5(5Z,8Z,11Z,14Z,17Z)/22:2(13Z,16Z)); Water